AGORA2 Escherichia coli P0298942 3: Pyruvate metabolism
Organism: Escherichia coli P0298942 3
24 reactions and 34 genes.

reaction | equation | compartment | EC | gene rule | PMID
acetaldehyde dehydrogenase (acetylating) | Acetaldehyde + Coenzyme A + Nicotinamide adenine dinucleotide ⇌ Acetyl-CoA + proton + Nicotinamide adenine dinucleotide - reduced | cytosol | 1.2.1.10 | ECP02989423_RS06770 | -
Acetyl-CoA:carbon-dioxide ligase (ADP-forming) | Acetyl-CoA + Carboxybiotin-carboxyl-carrier protein → Holocarboxylase (biotin covalent bound to Lys residue of apoC) + Malonyl-CoA | cytosol | 6.4.1.2 | ECP02989423_RS00875 and ECP02989423_RS12870 | -
Pyruvate-flavodoxin oxidoreductase (EC 1.2.7.-) | Acetyl-CoA + Carbon dioxide + Reduced ferredoxin ⇌ Coenzyme A + Oxidized ferredoxin + proton + Pyruvate | cytosol | 1.2.7.1 | ECP02989423_RS07775 | -
D-Lactate Dehydrogenase | D-lactate + Nicotinamide adenine dinucleotide ⇌ proton + Nicotinamide adenine dinucleotide - reduced + Pyruvate | cytosol | 1.1.1.28 | ECP02989423_RS07790 or ECP02989423_RS11905 | -
pyruvate formate lyase | Coenzyme A + Pyruvate → Acetyl-CoA + Formate | cytosol | 2.3.1.54 | (ECP02989423_RS22430 or ECP02989423_RS17990 or ECP02989423_RS04705) or (ECP02989423_RS05130 or ECP02989423_RS04710 or ECP02989423_RS22435) | -
phosphotransacetylase | Acetyl-CoA + hydrogenphosphate ⇌ Acetyl phosphate + Coenzyme A | cytosol | 2.3.1.8 | ECP02989423_RS12775 | -
acetate kinase | Acetate + ATP ⇌ Acetyl phosphate + ADP | cytosol | 2.7.2.1 | ECP02989423_RS12770 or ECP02989423_RS17995 | -
acylphosphatase (2) | Acetyl phosphate + Water → Acetate + proton + hydrogenphosphate | cytosol | 3.6.1.7 | ECP02989423_RS05475 | -
Formate-hydrogen lyase | Formate + proton → Carbon dioxide + Hydrogen | cytosol | 1.2.1.2, 1.12.1.2 | - | -
pyruvate oxidase | Water + Pyruvate + Ubiquinone-8 → Acetate + Carbon dioxide + Ubiquinol-8 | cytosol | 1.2.2.2 | ECP02989423_RS04965 | -
2-Oxogluterate synthase | Carbon dioxide + Nicotinamide adenine dinucleotide - reduced + Succinyl-CoA → 2-Oxoglutarate + Coenzyme A + Nicotinamide adenine dinucleotide | cytosol | 1.2.4.2, 1.8.1.4, 2.3.1.61 | ECP02989423_RS03995 or ECP02989423_RS04000 | -
alcohol dehydrogenase (glycerol) | D-Glyceraldehyde + proton + Nicotinamide adenine dinucleotide - reduced ⇌ Glycerol + Nicotinamide adenine dinucleotide | cytosol | 1.1.1.1 | ECP02989423_RS01655 or ECP02989423_RS24175 or ECP02989423_RS08270 or ECP02989423_RS20205 or ECP02989423_RS06770 | -
Lactaldehyde Dehydrogenase | Water + (S)-lactaldehyde + Nicotinamide adenine dinucleotide → 2 proton + L-lactate + Nicotinamide adenine dinucleotide - reduced | cytosol | 1.2.1.22 | ECP02989423_RS20200 or ECP02989423_RS07960 | -
L-Lactate dehydrogenase, irreversible | 2 Ferricytochrome c + L-lactate → 2 Ferrocytochrome C + 2 proton + Pyruvate | cytosol | - | ECP02989423_RS20315 | -
L-Lactate dehydrogenase (ubiquinone) | L-lactate + Ubiquinone-8 → Pyruvate + Ubiquinol-8 | cytosol | 1.1.2.3 | ECP02989423_RS20315 | -
L-Lactate dehydrogenase (menaquinone) | L-lactate + Menaquinone 8 → Menaquinol 8 + Pyruvate | cytosol | 1.1.2.3 | ECP02989423_RS20315 | -
Malic Enzyme (NADP) | L-malate + Nicotinamide adenine dinucleotide phosphate → Carbon dioxide + Nicotinamide adenine dinucleotide phosphate - reduced + Pyruvate | cytosol | 1.1.1.40 | ECP02989423_RS13535 | -
phosphoenolpyruvate carboxylase, reversible | proton + Oxaloacetate + hydrogenphosphate ⇌ Carbon dioxide + Water + Phosphoenolpyruvate | cytosol | 4.1.1.31 | ECP02989423_RS22455 | -
Dihydroxyacetone phosphotransferase | glycerone + Phosphoenolpyruvate → Dihydroxyacetone phosphate + Pyruvate | cytosol | 2.7.1.121 | ECP02989423_RS06545 or ECP02989423_RS06545 or ECP02989423_RS06545 or ECP02989423_RS06550 or ECP02989423_RS06545 or ECP02989423_RS06555 | -
Methylglyoxal Synthase | Dihydroxyacetone phosphate → methylglyoxal + hydrogenphosphate | cytosol | 4.2.3.3 | ECP02989423_RS05445 | -
Lactoylglutathione Lyase | Reduced glutathione + methylglyoxal → (R)-S-lactoylglutathionate(1-) | cytosol | 4.4.1.5 | ECP02989423_RS09140 | -
Hydroxyacylglutathione Hydrolase | Water + (R)-S-lactoylglutathionate(1-) → Reduced glutathione + proton + D-lactate | cytosol | 3.1.2.6 | ECP02989423_RS01070 | -
D-Lactate dehydrogenase irreversible | 2 Ferricytochrome c + D-lactate → 2 Ferrocytochrome C + 2 proton + Pyruvate | cytosol | 1.1.2.4, 1.1.2.5 | ECP02989423_RS07790 or ECP02989423_RS11905 | -
D-lactate dehydrogenase | D-lactate + Ubiquinone-8 → Pyruvate + Ubiquinol-8 | cytosol | 1.1.2.4 | ECP02989423_RS07790 or ECP02989423_RS11905 | -